# Cardiolipin Biosynthesis CL(12:0/12:0/i-15:0/i-22:0) (SMP0263746)

Organism: Mus musculus
Category: Metabolite Pathway / Metabolic

## Summary
Cardiolipin (CL) is an important component of the inner mitochondrial membrane where it constitutes about 20% of the total lipid composition. It is essential for the optimal function of numerous enzymes that are involved in mitochondrial energy metabolism (Wikipedia). Cardiolipin biosynthesis occurs mainly in the mitochondria, but there also exists an alternative synthesis route for CDP-diacylglycerol that takes place in the endoplasmic reticulum. This second route may supplement this pathway. All membrane-localized enzymes are coloured dark green in the image. First, dihydroxyacetone phosphate (or glycerone phosphate) from glycolysis is used by the cytosolic enzyme glycerol-3-phosphate dehydrogenase [NAD(+)] to synthesize sn-glycerol 3-phosphate. Second, the mitochondrial outer membrane enzyme glycerol-3-phosphate acyltransferase esterifies an acyl-group to the sn-1 position of sn-glycerol 3-phosphate to form 1-acyl-sn-glycerol 3-phosphate (lysophosphatidic acid or LPA). Third, the enzyme 1-acyl-sn-glycerol-3-phosphate acyltransferase converts LPA into phosphatidic acid (PA or 1,2-diacyl-sn-glycerol 3-phosphate) by esterifying an acyl-group to the sn-2 position of the glycerol backbone. PA is then transferred to the inner mitochondrial membrane to continue cardiolipin synthesis. Fourth, magnesium-dependent phosphatidate cytidylyltransferase catalyzes the conversion of PA into CDP-diacylglycerol. Fifth, CDP-diacylglycerol--glycerol-3-phosphate 3-phosphatidyltransferase synthesizes phosphatidylglycerophosphate (PGP). Sixth, phosphatidylglycerophosphatase and protein-tyrosine phosphatase dephosphorylates PGP to form phosphatidylglycerol (PG). Last, cardiolipin synthase catalyzes the synthesis of cardiolipin by transferring a phosphatidyl group from a second CDP-diacylglycerol to PG. It requires a divalent metal cation cofactor.

## References
PMID 3027100, PMID 3755721, PMID 3015943, PMID 1721057, PMID 16682971, PMID 16141072